AGORA2 Staphylococcus epidermidis VCU081, a genome-scale metabolic model of Staphylococcus epidermidis VCU081: subsystems with one or two reactions

- 1-Hydroxy-2-naphthoate + 2 H+ + NADH + O2 => 1,2-Naphthalenediol + CO2 + H2O + NAD+ in the cytosol. Salicylate hydroxylase (EC 1.14.13.1), encoded by SEVCU081_RS10835.
- H+ + NADH + O2 + Salicylic acid, o-Hydroxybenzoic acid => Catechol + CO2 + H2O + NAD+ in the cytosol. salicylate,NADH:oxygen oxidoreductase (1-hydroxylating, decarboxylating) (EC 1.14.13.1), encoded by SEVCU081_RS10835.
Subsystem: Polycyclic aromatic hydrocarbon degradation

- 2-Hydroxymuconate <=> 4-Oxalocrotonate in the cytosol. 4-oxalocrotonate tautomerase (EC 5.3.2.6), encoded by SEVCU081_RS09305.
- 2-Carboxy-2,5-dihydro-5-oxofuran-2-acetate + H+ => 5-Oxo-4,5-dihydrofuran-2-acetate + CO2 in the cytosol. 4-carboxymuconolactone decarboxylase (EC 4.1.1.44), encoded by trpC.
Subsystem: Benzoate degradation

- ATP + Dimethylallyl diphosphate + H+ <=> Isopentenyladenosine-5-triphosphate + Diphosphate in the cytosol. 2-Isopentenyl-diphosphate:ATP delta2-isopentenyltransferase, encoded by SEVCU081_RS04795 or WP_002457105.1.
- ADP + Dimethylallyl diphosphate + H+ <=> Isopnetenyladenosine-5-diphosphate + Diphosphate in the cytosol. 2-Isopentenyl-diphosphate:ADP delta2-isopentenyltransferase, encoded by WP_002457105.1 or SEVCU081_RS04795.
Subsystem: Zeatin biosynthesis

- 2-Oxocarboxylate + D-arginine <=> 5-Guanidino-2-oxopentanoate + D-Amino acid + H+ in the cytosol. D-Arginine:2-oxoglutarate aminotransferase, encoded by WP_002493171.1.
- 2-Oxocarboxylate + D-ornithinium(1+) <=> 5-amino-2-oxopentanoic acid + D-Amino acid + H+ in the cytosol. D-Ornithine:2-oxoglutarate aminotransferase, encoded by WP_002493171.1.
Subsystem: D-Arginine and D-ornithine metabolism

- (Hydroxymethylphenyl)succinyl-CoA + NAD+ <=> Benzoylsuccinyl-CoA + H+ + NADH in the cytosol. (3S)-3-Hydroxyacyl-CoA:NAD+ oxidoreductase, encoded by SEVCU081_RS01865 or SEVCU081_RS02890 or EQW00_RS03020.
- 4-Methylmuconolactone <=> 3-Methylmuconolactone in the cytosol. 4-Carboxymethyl-4-methylbut-2-en-1,4-olide methylmutase, encoded by WP_001831735.1.
Subsystem: Toluene degradation

- 4-nitrophenyl phosphate(2-) + H2O => H+ + phosphate + 4-Hydroxynitrobenzene, p-Nitrophenol in the cytosol. 4-Nitrophenyl phosphate phosphohydrolase (EC 3.1.3.1, 3.1.3.2, 3.1.3.41), encoded by SEVCU081_RS01265 or uptA or EQW00_RS01715.
- Benzamide + H2O => benzoate + Ammonium in the cytosol. Acylamide aminohydrolase (EC 3.5.1.4), encoded by SEVCU081_RS08080.
Subsystem: Aminobenzoate degradation

- Apigenin 7-O-beta-D-glucoside + UDP-apiose <=> Apigenin 7-O-[beta-D-apiosyl-(1->2)-beta-D-glucoside] + H+ + UDP in the cytosol. UDP-apiose:apigenin 7-O-beta-D-glucoside 2-O-beta-D-apiofuranosyltransferase, encoded by SEVCU081_RS10680.
Subsystem: Plant polysaccharide degradation

- CMP-N-acetyl-beta-neuraminate(2-) + alpha-N-acetylneuraminosyl-(2->3)-beta-D-galactosyl-(1->4)-beta-D-glucosylceramide(1-) <=> CMP + GD3 + H+ in the cytosol. CMP-N-acetylneuraminate:alpha-N-acetylneuraminyl-2,3-beta-D-galactoside alpha-2,8-N-acetylneuraminyltransferase, encoded by SEVCU081_RS06030.
- alpha-N-Acetylneuraminyl-2,3-beta-D-galactosyl-R + CMP-N-acetyl-beta-neuraminate(2-) <=> alpha-N-Acetylneuraminyl-2,8-alpha-N-acetylneuraminyl-2,3-beta-D- galactosyl-R + CMP + H+ in the cytosol. CMP-N-acetylneuraminate:alpha-N-acetylneuraminyl-2,3-beta-D-galactoside alpha-2,8-N-acetylneuraminyltransferase, encoded by SEVCU081_RS06030.
Subsystem: N-glycan degradation

- 17-O-Acetylnorajmaline + NADP+ <=> 1,2-Dihydrovomilenine + 2 H+ + NADPH in the cytosol. 17-O-acetylnorajmaline:NADP+ oxidoreductase, encoded by EQW00_RS01815.
Subsystem: Indole alkaloid biosynthesis

- Biuret + H2O <=> Allophanate + Ammonium in the cytosol. biuret amidohydrolase, encoded by SEVCU081_RS06980 or def or SEVCU081_RS05175.
- Biuret + H2O + H+ <=> CO2 + Ammonium + Urea in the cytosol. Biuret amidohydrolase, encoded by SEVCU081_RS05175 or SEVCU081_RS06980 or def.
Subsystem: Atrazine degradation

- (3S)-Citryl-CoA <=> Acetyl-CoA + H+ + Oxaloacetate in the cytosol. (3S)-citryl-CoA oxaloacetate-lyase (acetyl-CoA-forming), encoded by WP_002468855.1 or SEVCU081_RS06800.
- 2-Oxobutanoate + CO2 <=> H+ + Methyloxaloacetate in the cytosol. methyloxaloacetate carboxy-lyase (2-oxobutanoate-forming), encoded by mvaD or SEVCU081_RS02675.
Subsystem: C5-branched dibasic acid metabolism

- 4 H+ [cytosol] + 0.5 O2 [cytosol] + Ubiquinol-8 [cytosol] => H2O [cytosol] + 4 H+ [extracellular space] + Ubiquinone-8 [cytosol]. Cytochrome Cbb3 oxidase (Ubiquinol) (EC 1.10.3.10), encoded by 904326.3.771_10.peg or 904326.3.772_9.peg or 904326.3.773_11.peg or 904326.3.774_12.peg.
- H2O + Diphosphate => H+ + 2 phosphate in the cytosol. Inorganic Diphosphatase (EC 3.6.1.1), encoded by SEVCU081_RS08225 or EQW00_RS04710.
Subsystem: Oxidative phosphorylation

- 25(S)-trihydroxycoprostanoyl-CoA + NAD+ <=> 3a,7a-Dihydroxy-5b-24-oxocholestanoyl-CoA + H+ + NADH in the cytosol. 3alpha,7alpha,24-trihydroxy-5beta-cholestanoyl-CoA oxidoreductase (NAD), encoded by SEVCU081_RS02890 or EQW00_RS03020 or SEVCU081_RS01865.
Subsystem: Steroid metabolism

- 2,3-Dimethylmalate <=> Propionate + Pyruvate in the cytosol. 2,3-Dimethylmalate pyruvate-lyase, encoded by WP_002439291.1.
Subsystem: Nicotine degradation

- L-Glutamyl-tRNA(Glu) + H+ + NADPH => L-Glutamate 1-semialdehyde + NADP+ + tRNA (Glu) in the cytosol. glutamyl-tRNA reductase (EC 1.2.1.70), encoded by WP_002456468.1 or SEVCU081_RS10555.
- ATP + L-glutamate + tRNA (Glu) => AMP + L-Glutamyl-tRNA(Glu) + Diphosphate in the cytosol. Glutamyl-tRNA synthetase (EC 6.1.1.17), encoded by SEVCU081_RS05755.
Subsystem: tRNA Charging

- H2O + NAD+ + trans-Citral <=> Geranic acid + 2 H+ + NADH in the cytosol. geranial:NAD+ oxidoreductase, encoded by SEVCU081_RS09450 or WP_002439689.1.
- 3-Hydroxy-5-methylhex-4-enoyl-CoA + NAD+ <=> 5-Methyl-3-oxo-4-hexenoyl-CoA + H+ + NADH in the cytosol. 3-hydroxy-5-methylhex-4-enoyl-CoA:NAD+ oxidoreductase, encoded by EQW00_RS03020 or SEVCU081_RS02890 or SEVCU081_RS01865.
Subsystem: Geraniol degradation

- 5(S)-HPETE(1-) + 2 Reduced glutathione => 5(S)-HETE + Oxidized glutathione + H2O in the cytosol. Glutathione Peroxidase (EC 1.11.1.9), encoded by WP_001830637.1 or EQW00_RS07720.
Subsystem: Arachidonic acid metabolism

- H+ + NADPH + O2 + (24S)-24-hydroxycholesterol => H2O + NADP+ + (24S)-7alpha,24-dihydroxycholesterol in the cytosol. 24-Hydroxycholesterol 7Alpha-Hydroxylase (EC 1.14.13.99), encoded by SEVCU081_RS05910.
- NAD+ + 5beta-cholestane-3alpha,7alpha,26-triol <=> H+ + NADH + 3alpha,7alpha-dihydroxy-5beta-cholestan-26-al in the cytosol. Alcohol Dehydrogenase Bile Acid Biosynthesis, encoded by WP_002468895.1 or WP_001829310.1 or SEVCU081_RS00405 or WP_001832329.1 or SEVCU081_RS02610.
Subsystem: Bile acid synthesis

- Protein C-Terminal S-Farnesyl-L-Cysteine + S-Adenosyl-L-methionine => Protein C-Terminal S-Farnesyl-L-Cysteine Methyl Ester + S-Adenosyl-L-homocysteine + H+ in the cytosol. S-Adenosyl-L-Methionine:Protein-C-Terminal-S-Farnesyl-L-Cysteine O-Methyltransferase (EC 2.1.1.100), encoded by EQW00_RS06195.
Subsystem: Ubiquinone synthesis

- H2O + Isochorismate => 2,3-Dihydro-2,3-dihydroxybenzoate + Pyruvate in the cytosol. isochorismatase (EC 3.3.2.1), encoded by WP_001830406.1.
Subsystem: Biosynthesis of siderophore group nonribosomal peptides

- CTP + 3-Deoxy-D-manno-2-octulosonate => CMP-3-deoxy-D-manno-octulosonate + Diphosphate in the cytosol. 3-deoxy-manno-octulosonate cytidylyltransferase (EC 2.7.7.38), encoded by EQW00_RS07940 or SEVCU081_RS05400.
Subsystem: Lipopolysaccharide biosynthesis

- L-cysteate(1-) + H+ => CO2 + Taurine in the cytosol. 3-Sulfoalanine Carboxy-Lyase (EC 4.1.1.15, 4.1.1.29), encoded by SEVCU081_RS04630.
- L-arginine + Taurine <=> Ornithine + Taurocyamine in the cytosol. L-arginine:taurine amidinotransferase, encoded by SEVCU081_RS08565 or EQW00_RS05455.
Subsystem: Taurine and hypotaurine metabolism

- Protein serine <=> [Protein]-D-serine in the cytosol. [Protein]-L-serine epimerase, encoded by racE or SEVCU081_RS04935.
- ATP + Protein histidine => ADP + H+ + Protein N-pros-phosphohistidine in the cytosol. ATP:protein-L-histidine N(pi)-phosphotransferase, encoded by SEVCU081_RS08855 or EQW00_RS05755.
Subsystem: Histone phosphorylation

- cis-2-Methyl-5-isopropylhexa-2,5-dienal + H2O + NAD+ <=> cis-2-Methyl-5-isopropylhexa-2,5-dienoic acid + 2 H+ + NADH in the cytosol. cis-2-Methyl-5-isopropylhexa-2,5-dienal dehydrogenase, encoded by WP_002439689.1 or SEVCU081_RS09450.
- H2O + NAD+ + trans-2-Methyl-5-isopropylhexa-2,5-dienal <=> 2 H+ + NADH + trans-2-Methyl-5-isopropylhexa-2,5-dienoic acid in the cytosol. trans-2-Methyl-5-isopropylhexa-2,5-dienal dehydrogenase, encoded by WP_002439689.1 or SEVCU081_RS09450.
Subsystem: Limonene and pinene degradation

- NADH + 2 Nitric oxide + 2 O2 => H+ + NAD+ + 2 Nitrate in the cytosol. nitric oxide dioxygenase (EC 1.14.12.17), encoded by 904326.3.1747_87.peg.
- NADPH + 2 Nitric oxide + 2 O2 => H+ + NADP+ + 2 Nitrate in the cytosol. nitric oxide dioxygenase (EC 1.14.12.17), encoded by 904326.3.1747_87.peg.
Subsystem: Nitrogen metabolism

- (Z)-Phenylacetaldehyde oxime <=> Benzyl cyanide + H2O in the cytosol. (Z)-phenylacetaldehyde-oxime hydro-lyase, encoded by SEVCU081_RS10420 or WP_002468951.1 or EQW00_RS03815 or WP_002439696.1.
Subsystem: Cyanoamino acid metabolism

- ATP + Lipoate <=> lipoyl-AMP(1-) + Diphosphate in the cytosol. RE1944 (EC 2.3.1.65), encoded by SEVCU081_RS03915.
Subsystem: Lipoate metabolism

- 1,2-Dehydroreticulinium + NADPH <=> NADP+ + (R)-Reticuline in the cytosol. (R)-reticuline:NADP+ oxidoreductase, encoded by WP_002469036.1.
- S-Adenosyl-L-methionine + Phospholipid olefinic fatty acid <=> S-Adenosyl-L-homocysteine + H+ + Phospholipid methylene fatty acid in the cytosol. S-Adenosyl-L-methionine:unsaturated-phospholipid methyltransferase, encoded by SEVCU081_RS06230 or EQW00_RS06880.
Subsystem: Isoquinoline alkaloid biosynthesis

- ATP + Dephospho-CoA + H+ <=> Adenine + 2-(5-triphosphoribosyl)-3-dephospho-CoA in the cytosol. triphosphoribosyl-dephospho-CoA synthase, encoded by SEVCU081_RS10255 or upp or SEVCU081_RS05090.
- H2O + Peptide-L-methionine + Oxidized thioredoxin <=> Peptide-L-methionine (R)-S-oxide + Reduced thioredoxin in the cytosol. Peptide-methionine thioredoxin-disulfide S-oxidoreductase, encoded by SEVCU081_RS06430.
Subsystem: Others